One subsystem of Lactobacillus sakei strain wikim 22 (Tjmoutinho/Lactobacillus), a genome-scale metabolic model of Latilactobacillus sakei: 10 reactions and 7 genes.
The model file names no subsystems; reactions are grouped by the subsystem or pathway that their identifiers have in BiGG, VMH, KEGG or MetaCyc, so a group may be only a fragment of its pathway.

1. 5,10-methylenetetrahydrofolate:NADP+ oxidoreductase, EC 1.5.1.5
   NADP + 5-10-Methylenetetrahydrofolate <=> NADPH + 5-10-Methenyltetrahydrofolate  (cytosol)
   Genes: 1599_._17_._peg_._1205 and 1599_._17_._peg_._1205

2. 5,10-Methenyltetrahydrofolate 5-hydrolase(decyclizing), EC 3.5.4.9
   H2O + 5-10-Methenyltetrahydrofolate <=> H+ + 10-Formyltetrahydrofolate  (cytosol)
   Genes: 1599_._17_._peg_._418 or (1599_._17_._peg_._1205 and 1599_._17_._peg_._1205)

3. Formate:tetrahydrofolate ligase (ADP-forming), EC 6.3.4.3
   ATP + Formate + Tetrahydrofolate <=> ADP + Phosphate + 10-Formyltetrahydrofolate  (cytosol)
   Genes: 1599_._17_._peg_._418

4. rxn03005, EC 2.1.2.2
   2 H+ + Tetrahydrofolate + N-Formyl-GAR <=> H2O + 5-10-Methenyltetrahydrofolate + GAR  (cytosol)
   Genes: 1599_._17_._peg_._1191

5. S-Aminomethyldihydrolipoylprotein:(6S)-tetrahydrofolate aminomethyltransferase (ammonia-forming), EC 2.1.2.10
   H2O + 5-10-Methenyltetrahydrofolate <=> H+ + 5-Formyltetrahydrofolate  (cytosol)
   Genes: 1599_._17_._peg_._1191

6. 5-Formyltetrahydrofolate:L-glutamate N-formiminotransferase, EC 2.1.2.5
   L-Glutamate + 5-Formyltetrahydrofolate <=> H+ + Tetrahydrofolate + N-Formyl-L-glutamate  (cytosol)
   Genes: 1599_._17_._peg_._1221

7. 5,6,7,8-Tetrahydrofolate:NADP+ oxidoreductase, EC 1.5.1.3
   NADP + Tetrahydrofolate <=> NADPH + H+ + Dihydrofolate  (cytosol)
   Genes: 1599_._17_._peg_._277 or 1599_._17_._peg_._475

8. Dihydrofolate:NADP+ oxidoreductase, EC 1.5.1.3
   NADP + Dihydrofolate <=> NADPH + H+ + Folate  (cytosol)
   Genes: 1599_._17_._peg_._277 or 1599_._17_._peg_._475

9. 5-Formyltetrahydrofolate cyclo-ligase (ADP-forming), EC 6.3.3.2
   ATP + 5-Formyltetrahydrofolate => ADP + Phosphate + 5-10-Methenyltetrahydrofolate  (cytosol)
   Genes: 1599_._17_._peg_._609

10. 5-methyltetrahydrofolate:NADP+ oxidoreductase, EC 1.5.1.20
   NADPH + H+ + 5-10-Methylenetetrahydrofolate => NADP + 5-Methyltetrahydrofolate  (cytosol)

Genes: 1599_._17_._peg_._1205, 1599_._17_._peg_._1221, 1599_._17_._peg_._418, 1599_._17_._peg_._609, 1599_._17_._peg_._1191, 1599_._17_._peg_._277, 1599_._17_._peg_._475

Subsystem: One carbon pool by folate